Exchange and demand reactions in Bacillus subtilis subsp. subtilis str. 168
Subsystem of LiL1_transposed_filled_constrained (YahyaFarooqi/AntiGEM), a genome-scale metabolic model of Bacillus subtilis subsp. subtilis str. 168. It holds 16 reactions.

Boundary reactions, extracellular space, leaves the system: Acetate; CO2; Glycolate; H2O.
Boundary reactions, extracellular space, enters the system: Iron (Fe3+); D-Glucose; L-Glutamate; Calcium; Sulfate; L-Tryptophan; H+; Potassium; Magnesium; O2; Phosphate.
Boundary reactions, extracellular space, both ways: Ammonium.